Drug metabolism - cytochrome P450 in Lactobacillus ultunensis DSM 16047
Subsystem of Lactobacillus ultunensis DSM 16047 (Tjmoutinho/Lactobacillus), a genome-scale metabolic model of Lactobacillus ultunensis DSM 16047. It holds 3 reactions and 2 genes.
The model file names no subsystems; reactions are grouped by the subsystem or pathway that their identifiers have in BiGG, VMH, KEGG or MetaCyc, so a group may be only a fragment of its pathway.

1. 4-hydroxy-5-phenyltetrahydro-1,3-oxazin-2-one:NAD+ oxidoreductase, EC 1.1.1.1
   NAD + 4-Hydroxy-5-phenyltetrahydro-1,3-oxazin-2-one <-> NADH + H+ + 5-Phenyl-1,3-oxazinane-2,4-dione  (cytosol)
   Genes: 525365_._8_._peg_._1084 or 525365_._8_._peg_._687

2. alcophosphamide:NAD+ oxidoreductase, EC 1.1.1.1
   NADH + H+ + Aldophosphamide <-> NAD + Alcophosphamide  (cytosol)
   Genes: 525365_._8_._peg_._1084 or 525365_._8_._peg_._687

3. 2-phenyl-1,3-propanediol monocarbamate:NAD+ oxidoreductase, EC 1.1.1.1
   NAD + 2-Phenyl-1,3-propanediol monocarbamate <-> NADH + H+ + 3-Carbamoyl-2-phenylpropionaldehyde  (cytosol)
   Genes: 525365_._8_._peg_._1084 or 525365_._8_._peg_._687